Path2Models BMID000000140645: Chloroalkane and chloroalkene degradation
Organism: Bacillus pumilus (strain SAFR-032)
7 reactions and 6 genes.
The model assigns no subsystems; reactions are grouped by the KEGG pathway of their KEGG reaction, so a group may be only a fragment of its pathway. Arrows are two-way because the pipeline did not curate directions.

- H2O + trans-3-Chloroallyl aldehyde <-> 2 H(+) + 3-chloroacrylate in the intracellular. R05237 (EC 1.2.1.3), encoded by BPUM_RS08925 or BPUM_RS09335. KEGG R05237.
- H2O + cis-3-Chloroallyl aldehyde <-> 2 H(+) + cis-3-Chloroacrylic acid in the intracellular. R05238 (EC 1.2.1.3), encoded by BPUM_RS08925 or BPUM_RS09335. KEGG R05238.
- H(+) + NADH(2-) + acetyl-CoA(4-) <-> CoA + oxirane + NAD(+) in the intracellular. R05351 (EC 1.1.1.-), encoded by BPUM_RS14050. KEGG R05351.
- H(+) + NADH(2-) + trans-3-Chloroallyl aldehyde <-> 3-chloroprop-2-en-1-ol + NAD(+) in the intracellular. trans-3-Chloro-2-propene-1-ol:NAD+ oxidoreductase (EC 1.1.1.1), encoded by BPUM_RS01385 or BPUM_RS11720. KEGG R05233.
- H(+) + NADH(2-) + cis-3-Chloroallyl aldehyde <-> cis-3-chloroprop-2-en-1-ol + NAD(+) in the intracellular. cis-3-chloro-2-propene-1-ol:NAD+ oxidoreductase (EC 1.1.1.1), encoded by BPUM_RS01385 or BPUM_RS11720. KEGG R05234.
- H2O + formaldehyde + NAD(+) <-> 2 H(+) + NADH(2-) + formate in the intracellular. Formaldehyde:NAD+ oxidoreductase (EC 1.2.1.22, 1.2.1.24, 1.2.1.3, 1.2.1.32, 1.2.1.46, 1.5.1.12), encoded by fdhA. KEGG R00604.
- 2 H(+) + NADH(2-) + chloroacetate <-> chloroacetaldehyde + H2O + NAD(+) in the intracellular. Chloroacetaldehyde:NAD+ oxidoreductase (EC 1.2.1.-, 1.2.1.3), encoded by BPUM_RS08925 or BPUM_RS09335. KEGG R05286.

Genes: BPUM_RS14050, BPUM_RS01385, BPUM_RS11720, BPUM_RS08925, BPUM_RS09335, fdhA